AGORA2 Ruminiclostridium sp KB18: Nucleotide salvage pathway
Organism: Ruminiclostridium sp KB18
4 reactions and 3 genes.

1. Adenine Phosphoribosyltransferase (ADPT), EC 2.4.2.7, 2.4.2.8
   Adenine + 5-Phospho-alpha-D-ribose 1-diphosphate → AMP + Diphosphate  (cytosol)
   Genes: A4V00_RS09330

2. Guanine Phosphoribosyltransferase (GUAPRT), EC 2.4.2.22, 2.4.2.7, 2.4.2.8
   Guanine + 5-Phospho-alpha-D-ribose 1-diphosphate → GMP + Diphosphate  (cytosol)
   Genes: A4V00_RS10950

3. Hypoxanthine Phosphoribosyltransferase (Hypoxanthine) (HXPRT), EC 2.4.2.8
   Hypoxanthine + 5-Phospho-alpha-D-ribose 1-diphosphate → IMP + Diphosphate  (cytosol)
   Genes: A4V00_RS10950

4. uracil phosphoribosyltransferase (UPPRT), EC 2.4.2.9
   5-Phospho-alpha-D-ribose 1-diphosphate + uracil → Diphosphate + UMP  (cytosol)
   Genes: unknown gene and A4V00_RS18315